AGORA 1.03 Leptotrichia buccalis C-1013-b: Propanoate metabolism
Organism: Leptotrichia buccalis C-1013-b
7 reactions and 7 genes.

- acetoacetate + ATP + CoA => Acetoacetyl-CoA + AMP + Diphosphate in the cytosol. Acetoacetyl Coenzyme A:Acetate Coa-Transferase (EC 6.2.1.16), encoded by unknown gene and g.1972.peg.337.
- CoA + 3-oxopropanoate + NADP+ <=> H+ + Malonyl-CoA + NADPH in the cytosol. 3-Oxopropanoate:NADP+ oxidoreductase (decarboxylating, CoA-acetylating), encoded by g.1972.peg.2276.
- Malonyl-CoA + pyruvate <=> Acetyl-CoA + Oxaloacetate in the cytosol. Malonyl CoA pyruvate carboxytransferase, encoded by g.1972.peg.2110.
- (S)-methylmalonyl-CoA(5-) + pyruvate <=> Oxaloacetate + Propanoyl-CoA in the cytosol. S 2 Methyl 3 oxopropanoyl CoA pyruvate carboxyltransferase, encoded by g.1972.peg.2110.
- phosphate + Propanoyl-CoA => CoA + Propanoyl phosphate in the cytosol. Phosphate acetyltransferase (EC 2.3.1.222, 2.3.1.8), encoded by g.1972.peg.1529.
- ADP + Propanoyl phosphate <=> ATP + propionate in the cytosol. Propionate kinase (EC 2.7.2.15), encoded by g.1972.peg.1616.
- 2-Oxobutanoate + CoA => Formate + Propanoyl-CoA in the cytosol. 2-Oxobutanoate formate lyase (EC 2.3.1, 2.3.1.54), encoded by g.1972.peg.1476 or g.1972.peg.1018.